A KEGG organism pathway
Organism: Mesorhizobium sp. Pch-S (Prokaryotes > Bacteria > Alphaproteobacteria > Mesorhizobium)
Genes are placed on KEGG's reference pathway by orthology. The organism may not use every step.

Reactions:
- Anthraniloyl-CoA => 2-Methylquinolin-4-ol. Anthraniloyl-CoA + 2 Malonyl-CoA <=> 2-Methylquinolin-4-ol + 3 CO2 + 3 CoA (R12049, EC 2.3.1.-). Catalysed by acyl carrier protein: C1M53_26015.
- Phosphoenolpyruvate <=> 3-Phosphonopyruvate (R00661, EC 5.4.2.9). Catalysed by phosphoenolpyruvate phosphomutase: C1M53_20905, aepX (C1M53_20975).

The pathway described above: Biosynthesis of various antibiotics - Mesorhizobium sp. Pch-S
KEGG pathway mesp00998
Class: Metabolism > Biosynthesis of other secondary metabolites
